One subsystem of Path2Models BMID000000141741, a genome-scale metabolic model of Salmonella enterica subsp. enterica serovar Typhi str. CT18: 1 reaction and 4 genes.
The model assigns no subsystems; reactions are grouped by the KEGG pathway of their KEGG reaction, so a group may be only a fragment of its pathway. Arrows are two-way because the pipeline did not curate directions.

1. Acetyl-CoA:carbon-dioxide ligase (ADP-forming), EC 6.4.1.2
   H(+) + malonyl-CoA(5-) + ADP + phosphate <=> acetyl-CoA(4-) + ATP + bicarbonate  (intracellular)
   Genes: STY0255 or STY2597 or STY3559 or STY3560

Genes: STY0255, STY2597, STY3559, STY3560

Subsystem: Aflatoxin biosynthesis